31753 (SBRG/Pseudomonas_putida_GEMs): Tyrosine metabolism
Organism: an organism or community that the file does not name
5 reactions and 5 genes.
The model file names no subsystems; reactions are grouped by the subsystem or pathway that their identifiers have in BiGG, VMH, KEGG or MetaCyc, so a group may be only a fragment of its pathway.

- 3-(4-Hydroxyphenyl)pyruvate + O2 => CO2 + Homogentisate in the cytosol. 4 Hydroxyphenylpyruvateoxygen oxidoreductase (EC 1.13.11.27), encoded by hpd [a31753_02269].
- Homogentisate + O2 => 4 Maleylacetoacetate + H+ in the cytosol. Homogentisateoxygen 1 2 oxidoreductase decyclizing (EC 1.13.11.5), encoded by PP_4621.
- 4 Maleylacetoacetate => 4 Fumarylacetoacetate in the cytosol. maleylacetoacetate isomerase (EC 5.2.1.2), encoded by PP_4619.
- 4 Fumarylacetoacetate + H2O => Acetoacetate + Fumarate + H+ in the cytosol. fumarylacetoacetase (EC 3.7.1.2), encoded by PP_4620.
- 3,4-Dihydroxy-L-phenylalanine + H+ => CO2 + Dopamine in the cytosol. 3 Hydroxy L tyrosine carboxy lyase (EC 4.1.1.28), encoded by PP_2552.

Genes: hpd, PP_2552, PP_4620, PP_4621, PP_4619